One subsystem of SRR9220787.asm1 (Gibbons-Lab/2021_microbiome_course_data), a genome-scale metabolic model of an organism or community that the file does not name: 6 reactions and 3 genes.
The model file names no subsystems; reactions are grouped by the subsystem or pathway that their identifiers have in BiGG, VMH, KEGG or MetaCyc, so a group may be only a fragment of its pathway.

reaction | equation | compartment | EC | gene rule | PMID
Arsenite transporter via proton antiport  periplasm | Arsenite [cytosol] + H+ [periplasm] => Arsenite [periplasm] + H+ [cytosol] | several | - | k141_11_27 | -
Cadmium  Cd2  transport out via proton antiport  cytosolexternal | Cadmium [cytosol] + H+ [periplasm] => Cadmium [extracellular space] + H+ [cytosol] | several | - | k141_185_104 | -
Cadmium  Cd2  transport out via proton antiport  periplasmexternal | Cadmium [periplasm] + H+ [periplasm] => Cadmium [extracellular space] + H+ [cytosol] | several | - | k141_185_104 | -
Copper  Cu2  transport out via proton antiport  periplasm | Copper [cytosol] + H+ [periplasm] + Potassium [periplasm] => Copper [periplasm] + H+ [cytosol] + Potassium [cytosol] | several | - | k141_111_53 | -
Zinc  Zn2  transport out via proton antiport  cytosolexternal | H+ [periplasm] + Zinc [cytosol] => H+ [cytosol] + Zinc [extracellular space] | several | - | k141_185_104 | -
Zinc  Zn2  transport out via proton antiport  periplasmexternal | H+ [periplasm] + Zinc [periplasm] => H+ [cytosol] + Zinc [extracellular space] | several | - | k141_185_104 | -

Genes: k141_11_27, k141_185_104, k141_111_53

Subsystem: Heavy Metal Tolerance